Cytochrome metabolism in Homo sapiens
Subsystem of Recon3D (esig626/Metabolic_Networks), a genome-scale metabolic model of Homo sapiens. It holds 15 reactions and 16 genes.

1. 4-Nitrophenol Sulfotransferase (4NPHSULT), EC 2.8.2.1
   3'-Phosphoadenylyl Sulfate + 4-Nitrophenolate => H+ + Adenosine 3,5-Bismonophosphate + 4-Nitrophenyl Sulfate  (cytosol)
   Genes: SULT1A2 or SULT1A1 or SULT1A2 or SULT1A3 or SULT1A1 or SULT1A3 or SULT1A1 or SULT1A1 or SULT1A3 or SULT1A1
   Evidence: PMID 11535246, 15293241
   Note: RS/TV (6/14/05)

2. Fatty Acid Omega-Hydroxylase (FAH1), EC 6.2.1.3
   Oxygen + H+ + NADPH + Dodecanoic Acid => H2O + NADP+ + Omega Hydroxy Dodecanoate (N-C12:0)  (cytosol)
   Genes: CYP4A11
   Evidence: PMID 11996015, 7679927, 8274222
   Note: fatty acid hydroxylation NJ

3. Fatty Acid Omega-Hydroxylase (FAH2), EC 6.2.1.2
   Oxygen + H+ + NADPH + Tetradecanoic Acid => H2O + NADP+ + Omega Hydroxy Tetradecanoate (N-C14:0)  (cytosol)
   Genes: CYP4A11
   Evidence: PMID 11996015, 7679927, 8274222
   Note: fatty acid omega hydroxylation NJ

4. Fatty Acid Omega-Hydroxylase (FAH3), EC 1.14.13.
   Oxygen + NADPH + Hexadecanoate (N-C16:0) => H2O + NADP+ + Omega Hydroxy Hexadecanoate (N-C16:0)  (cytosol)
   Genes: CYP4A11
   Evidence: PMID 11996015, 7679927, 8274222
   Note: fatty acid omega hydroxylation NJ

5. Cytochrome P450 2A6 (P4502A6), EC 1.14.14.1
   Oxygen + H+ + NADPH + Coumarin => H2O + NADP+ + Umbelliferone  (cytosol)
   Genes: CYP2A13 or CYP2A6
   Evidence: PMID 15579107, 9827545
   Note: coumarin: 7 hydroxylation assumed to take place on outer membrane - xenobiotic metabolism NJ

6. Cytochrome P450 2C18 (P4502C18), EC 1.14.14.1
   0.5 Oxygen + H+ + NADPH + Antipyrine => NADP+ + Demethylated Antipyrine + Methanol  (cytosol)
   Genes: CYP2C18
   Evidence: PMID 15579107, 8110777
   Note: antipyrine N-demethylation assumed to take place on outer membrane stoichiometry inferred (methanol production vs methane production?) NJ

7. Cytochrome P450 2C19 (P4502C19), EC 1.14.14.1
   Oxygen + H+ + NADPH + Omeprazole => H2O + NADP+ + 5-Hydroxy Omeprazole  (cytosol)
   Genes: CYP2C19
   Evidence: PMID 15579107, 3442670
   Note: omeprazole 5 methyl hydroxylation assumed to take place on outer membrane - since a xenobiotic NJ

8. Cytochrome P450 2C8 (P4502C8), EC 1.14.14.1
   Oxygen + H+ + NADPH + Paclitaxel => H2O + NADP+ + 6 Alpha Hydroxy Taxol/ 6 Alpha Hydroxy Paclitaxel  (cytosol)
   Genes: CYP2C8 or CYP2C8
   Evidence: PMID 15579107
   Note: paclitaxol 6 alpha hydroxylation assumed to take place on outer membrane - xenobiotic metabolism NJ

9. Cytochrome P450 2C9 (P4502C9), EC 1.14.14.1
   Oxygen + H+ + NADPH + Tolbutamide => H2O + NADP+ + 4-Hydroxy Tolbutamide  (cytosol)
   Genes: CYP2C9
   Evidence: PMID 15579107, 2827463, 3032244
   Note: tolbutamide 4 methyl hydroxylation assumed to take place on outer membrane - xenobiotic metabolism NJ

10. Cytochrome P450 2D6 (P4502D6), EC 1.14.13.15
   Oxygen + H+ + NADPH + Debrisoquine => H2O + NADP+ + 4-Hydroxy Debrisoquine  (cytosol)
   Genes: CYP2D6
   Evidence: PMID 15579107
   Note: debrisoquine 4-hydroxylation assumed to take place on outer membrane NJ

11. Cytochrome P450 2E1 (P4502E1), EC 1.14.13.15
   Oxygen + H+ + NADPH + 4-Nitrophenolate => H2O + 2-Hydroxy-4-Nitrophenolate + NADP+  (cytosol)
   Genes: CYP2E1
   Evidence: PMID 15579107, 3233219
   Note: _4 nitrophenol 2-hydroxylation assumed to take place on outer membrane (xenobiotic metabolism) NJ

12. Cytochrome P450 2F1 (P4502F1), EC 1.14.13.15
   Oxygen + H+ + NADPH + Naphthalene => H2O + NADP+ + Naphthalene Epoxide  (cytosol)
   Genes: CYP2F1
   Evidence: PMID 15579107, 1974816
   Note: naphthalene epoxidation assumed to take place on outer membrane NJ

13. Cytochrome P450 3A4 (P4503A4), EC 1.14.13.15
   Oxygen + H+ + NADPH + Nifedipine => H2O + NADP+ + Hydroxy Nifedipine  (cytosol)
   Genes: CYP3A4
   Evidence: PMID 11726664, 15579107, 3460094
   Note: N-oxidation of nifedipine assumed to take place on outer membrane NJ

14. Cytochrome P450 3A5 (P4503A5), EC 1.14.14.1
   Oxygen + H+ + NADPH + Aflatoxin B1 => H2O + NADP+ + Aflatoxin B1 Exo-8,9-Epoxide  (cytosol)
   Genes: CYP3A5
   Evidence: PMID 15579107
   Note: _8,9 epoxidation of aflatoxin assumed to take place on outer membrane NJ

15. Cytochrome P450 4F12/4F2 (P4504F123r), EC 1.14.14.1
   Oxygen + H+ + NADPH + Ebastine => H2O + NADP+ + Hydroxylated Ebastine  (endoplasmic reticulum)
   Genes: CYP4F12
   Evidence: PMID 15579107
   Note: omega hydroxylation of ebastine NJ

Genes: SULT1A2, SULT1A1, SULT1A3, CYP4A11, CYP2A13, CYP2A6, CYP2C18, CYP2C19, CYP2C8, CYP2C9, CYP2D6, CYP2E1, CYP2F1, CYP3A4, CYP3A5, CYP4F12